poly(glycerol phosphate) wall teichoic acid biosynthesis in an organism or community that the file does not name
Subsystem of Caccovivens_sp930990975_corn_gapFilled_adapted (ParkinsonLab/Chicken_microbiome), a genome-scale metabolic model of an organism or community that the file does not name. It holds 4 reactions and 8 genes.
The model file names no subsystems; reactions are grouped by the subsystem or pathway that their identifiers have in BiGG, VMH, KEGG or MetaCyc, so a group may be only a fragment of its pathway.

reaction | equation | compartment | EC | gene rule | PMID
rxn00062_c0: ATP phosphohydrolase (protein-secreting) | H2O + ATP → ADP + Phosphate + H+ | cytosol | 7.6.2.2, 3.6.3.44 | k141_27_8237_6678 and (k141_27_10209_8479 or k141_39_20257_21759 or k141_59_40645_42135 or k141_61_32625_31207 or k141_65_55965_54997 or k141_65_40389_42083) and k141_61_94247_97069 | -
rxn10194_c0: Teichoic acid (unsubstituted) export | Prenol-45n teichoic acid + Peptidoglycan polymer (n-1 subunits) ⇌ H+ + Undecaprenylphosphate + glycerol teichoic acid (n=45), linked, unsubstituted | cytosol | 7.5.2.4, 3.6.3.40 | k141_65_55965_54997 | -
rxn10195_c0: Teichoic acid (glucose substituted) export | Peptidoglycan polymer (n-1 subunits) + Prenol-45n teichoic acid-glucose substituted ⇌ H+ + Undecaprenylphosphate + glycerol teichoic acid (n=45), linked, glucose substituted | cytosol | 7.5.2.4, 3.6.3.40 | k141_65_55965_54997 | -
rxn10196_c0: Teichoic acid (D-alanine substituted) export | Peptidoglycan polymer (n-1 subunits) + Prenol-45n teichoic acid-alanine substituted ⇌ H+ + Undecaprenylphosphate + glycerol teichoic acid (n=45), linked, D-ala substituted | cytosol | 7.5.2.4, 3.6.3.40 | k141_65_55965_54997 | -